BiGGr 562_13747: Glycolysis / Gluconeogenesis
Organism: Escherichia coli (genome 562.13747)
18 reactions and 32 genes.
The model file names no subsystems; reactions are grouped by the subsystem or pathway that their identifiers have in BiGG, VMH, KEGG or MetaCyc, so a group may be only a fragment of its pathway.

- D-glucopyranose 1-phosphate(2-) + H2O -> D-glucopyranose + phosphate in the cytosol. Glucose-1-phosphatase (EC 3.1.3.10), encoded by DBMFNDLI_03813 or DBMFNDLI_01418 or DBMFNDLI_01605.
- ATP(4-) + D-glucopyranose -> ADP(3-) + D-glucopyranose 6-phosphate(2-) + hydron in the cytosol. hexokinase (D-glucose:ATP) (EC 2.7.1.1, 2.7.1.2), encoded by DBMFNDLI_03668.
- ADP(3-) + hydron + phosphonatoenolpyruvate -> ATP(4-) + pyruvate in the cytosol. pyruvate kinase (EC 2.7.1.40), encoded by DBMFNDLI_03018 or DBMFNDLI_03239.
- ATP(4-) + D-glucopyranose 1-phosphate(2-) + hydron -> ADP alpha-D-glucoside(2-) + diphosphate(3-) in the cytosol. glucose-1-phosphate adenylyltransferase (EC 2.7.7.27), encoded by DBMFNDLI_01899.
- ATP(4-) + H2O + pyruvate -> adenosine 5'-monophosphate(2-) + 2 hydron + phosphonatoenolpyruvate + phosphate in the cytosol. phosphoenolpyruvate synthase (EC 2.7.9.2), encoded by DBMFNDLI_03212.
- glyceraldehyde 3-phosphate(2-) + NAD(1-) + phosphate <-> 3-phosphonato-D-glyceroyl phosphate(4-) + hydron + NADH(2-) in the cytosol. glyceraldehyde-3-phosphate dehydrogenase (EC 1.2.1.12, 1.2.1.59), encoded by DBMFNDLI_03097 or DBMFNDLI_05060.
- 3-phosphonato-D-glycerate(3-) + ATP(4-) <-> 3-phosphonato-D-glyceroyl phosphate(4-) + ADP(3-) in the cytosol. phosphoglycerate kinase (EC 2.7.2.3), encoded by DBMFNDLI_02483.
- 2-phosphonato-D-glycerate(3-) <-> H2O + phosphonatoenolpyruvate in the cytosol. enolase (EC 4.2.1.11), encoded by DBMFNDLI_02668.
- ATP(4-) + beta-D-fructofuranose 6-phosphate(2-) -> ADP(3-) + beta-D-fructofuranose 1,6-bisphosphate(4-) + hydron in the cytosol. phosphofructokinase (EC 2.7.1.11), encoded by DBMFNDLI_01381 or DBMFNDLI_03146.
- beta-D-fructofuranose 1,6-bisphosphate(4-) + H2O -> beta-D-fructofuranose 6-phosphate(2-) + phosphate in the cytosol. fructose-bisphosphatase (EC 3.1.3.11), encoded by DBMFNDLI_00973 or DBMFNDLI_01372 or DBMFNDLI_02474 or DBMFNDLI_01605.
- D-glucopyranose 6-phosphate(2-) <-> beta-D-fructofuranose 6-phosphate(2-) in the cytosol. glucose-6-phosphate isomerase (EC 5.3.1.9), encoded by DBMFNDLI_01262.
- beta-D-fructofuranose 6-phosphate(2-) <-> dihydroxyacetone + glyceraldehyde 3-phosphate(2-) in the cytosol. fructose 6-phosphate aldolase (EC 4.1.2), encoded by DBMFNDLI_04285 or DBMFNDLI_01345.
- beta-D-fructofuranose 1,6-bisphosphate(4-) <-> glycerone phosphate(2-) + glyceraldehyde 3-phosphate(2-) in the cytosol. fructose-bisphosphate aldolase (EC 4.1.2.13), encoded by DBMFNDLI_02484 or DBMFNDLI_03996.
- glycerone phosphate(2-) <-> glyceraldehyde 3-phosphate(2-) in the cytosol. triose-phosphate isomerase (EC 5.3.1.1), encoded by DBMFNDLI_01378.
- coenzyme A(4-) + NAD(1-) + pyruvate -> acetyl-CoA(4-) + CO2 + NADH(2-) in the cytosol. pyruvate dehydrogenase (EC 1.2.1, 1.2.1.51, 1.2.4.1), encoded by DBMFNDLI_00703 and DBMFNDLI_00702 and DBMFNDLI_00704.
- D-glucopyranose 6-phosphate(2-) + H2O -> D-glucopyranose + phosphate in the cytosol. glucose-6-phosphate phosphatase (EC 3.1.3.58, 3.1.3.9), encoded by DBMFNDLI_04282 or DBMFNDLI_01476 or DBMFNDLI_03813.
- D-glucopyranose 1-phosphate(2-) + H2O -> D-glucopyranose + phosphate in the periplasm. Glucose-1-phosphatase (EC 3.1.3.10), encoded by DBMFNDLI_04540 or DBMFNDLI_00457.
- 2-phosphonato-D-glycerate(3-) <-> 3-phosphonato-D-glycerate(3-) in the cytosol. phosphoglycerate mutase (EC 5.4.2.1, 5.4.2.11, 5.4.2.12), encoded by DBMFNDLI_00049 or DBMFNDLI_01691.